Kineococcus radiotolerans SRS30216 SEED model (ModelSEED/ProjectNotebooks): Reactions with no subsystem (part 2 of 3)
Organism: Kineococcus radiotolerans SRS30216 = ATCC BAA-149
467 reactions and 331 genes.

reaction | equation | compartment | EC | gene rule | PMID
rxn10225: isohexadecanoyl-phosphatidate cytidylyltransferase | CTP + 1,2-diisohexadecanoyl-sn-glycerol 3-phosphate <=> PPi + CDP-1,2-diisohexadecanoylglycerol | cytosol | 2.7.7.41 | peg.4677 | -
rxn10264: isohexadecanoyl-CDPdiacylglycerol:sn-glycerol-3-phosphate 3-phosphatidyltransferase | Glycerol-3-phosphate + CDP-1,2-diisohexadecanoylglycerol <=> CMP + Diisohexadecanoylphosphatidylglycerophosphate | cytosol | 2.7.8.5 | (peg.1440) or (peg.2024) or (peg.3342) or (peg.4612) | -
rxn05455: 12-methyl-tridecanoyl-ACP:[acyl-carrier-protein] transferase | CoA + 12-methyl-tridecanoyl-ACP <=> fa1coa + ACP | cytosol | 2.3.1.0 | peg.2589 | -
rxn10216: isotetradecanoyl-1-acylglycerol-3-phosphate O-acyltransferase | fa1coa + 1-isotetradecanoyl-sn-glycerol 3-phosphate => CoA + 1,2-diisotetradecanoyl-sn-glycerol 3-phosphate | cytosol | 2.3.1.51 | (peg.2033) or (peg.3485) or (peg.4188) | -
rxn10222: isotetradecanoyl-phosphatidate cytidylyltransferase | CTP + 1,2-diisotetradecanoyl-sn-glycerol 3-phosphate <=> PPi + CDP-1,2-diisotetradecanoylglycerol | cytosol | 2.7.7.41 | peg.4677 | -
rxn10261: isotetradecanoyl-CDPdiacylglycerol:sn-glycerol-3-phosphate 3-phosphatidyltransferase | Glycerol-3-phosphate + CDP-1,2-diisotetradecanoylglycerol <=> CMP + Diisotetradecanoylphosphatidylglycerophosphate | cytosol | 2.7.8.5 | (peg.1440) or (peg.2024) or (peg.3342) or (peg.4612) | -
rxn05457: tetradecanoyl-ACP:[acyl-carrier-protein] transferase | CoA + Myristoyl-ACP <=> Myristoyl-CoA + ACP | cytosol | 2.3.1.1 | peg.2589 | -
rxn10212: myristoyl-1-acylglycerol-3-phosphate O-acyltransferase | Myristoyl-CoA + 1-tetradecanoyl-sn-glycerol 3-phosphate => CoA + 1,2-ditetradecanoyl-sn-glycerol 3-phosphate | cytosol | 2.3.1.51 | (peg.2033) or (peg.3485) or (peg.4188) | -
rxn08307: CDP-diacylglycerol synthetase (n-C14:0) | CTP + 1,2-ditetradecanoyl-sn-glycerol 3-phosphate <=> PPi + CDP-1,2-ditetradecanoylglycerol | cytosol | 2.7.7.41 | peg.4677 | -
rxn09109: Phosphatidylglycerol synthase (n-C14:0) | Glycerol-3-phosphate + CDP-1,2-ditetradecanoylglycerol <=> CMP + Phosphatidylglycerophosphate ditetradecanoyl | cytosol | 2.7.8.5 | (peg.1440) or (peg.2024) or (peg.3342) or (peg.4612) | -
rxn05349: acetyl-CoA:[acyl-carrier-protein] S-acetyltransferase | Acetyl-CoA + ACP <=> CoA + Acetyl-ACP | cytosol | 2.3.1.38 | peg.2592 | -
rxn05458: hexadecanoyl-ACP:[acyl-carrier-protein] transferase | CoA + hexadecanoyl-acp <=> Palmitoyl-CoA + ACP | cytosol | 2.3.1.2 | peg.2589 | -
rxn10211: palmitoyl-1-acylglycerol-3-phosphate O-acyltransferase | Palmitoyl-CoA + 1-hexadecanoyl-sn-glycerol 3-phosphate => CoA + 1,2-dihexadecanoyl-sn-glycerol 3-phosphate | cytosol | 2.3.1.51 | (peg.2033) or (peg.3485) or (peg.4188) | -
rxn08309: CDP-diacylglycerol synthetase (n-C16:0) | CTP + 1,2-dihexadecanoyl-sn-glycerol 3-phosphate <=> PPi + CDP-1,2-dihexadecanoylglycerol | cytosol | 2.7.7.41 | peg.4677 | -
rxn09111: Phosphatidylglycerol synthase (n-C16:0) | Glycerol-3-phosphate + CDP-1,2-dihexadecanoylglycerol <=> CMP + Phosphatidylglycerophosphate dihexadecanoyl | cytosol | 2.7.8.5 | (peg.1440) or (peg.2024) or (peg.3342) or (peg.4612) | -
rxn05453: 13-methyl-tetra-decanoyl-ACP:[acyl-carrier-protein] transferase | CoA + 13-methyl-tetra-decanoyl-ACP <=> fa3coa + ACP | cytosol | 2.3.1.0 | peg.2589 | -
rxn10217: isopentadecanoyl-1-acylglycerol-3-phosphate O-acyltransferase | fa3coa + 1-isopentadecanoyl-sn-glycerol 3-phosphate => CoA + 1,2-diisopentadecanoyl-sn-glycerol 3-phosphate | cytosol | 2.3.1.51 | (peg.2033) or (peg.3485) or (peg.4188) | -
rxn10223: isopentadecanoyl-phosphatidate cytidylyltransferase | CTP + 1,2-diisopentadecanoyl-sn-glycerol 3-phosphate <=> PPi + CDP-1,2-diisopentadecanoylglycerol | cytosol | 2.7.7.41 | peg.4677 | -
rxn10262: isopentadecanoyl-CDPdiacylglycerol:sn-glycerol-3-phosphate 3-phosphatidyltransferase | Glycerol-3-phosphate + CDP-1,2-diisopentadecanoylglycerol <=> CMP + Diisopentadecanoylphosphatidylglycerophosphate | cytosol | 2.7.8.5 | (peg.1440) or (peg.2024) or (peg.3342) or (peg.4612) | -
rxn05452: 14-methyl-hexa-decanoyl-ACP:[acyl-carrier-protein] transferase | CoA + 14-methyl-hexa-decanoyl-ACP <=> fa12coa + ACP | cytosol | 2.3.1.0 | peg.2589 | -
rxn10215: anteisoheptadecanoyl-1-acylglycerol-3-phosphate O-acyltransferase | fa12coa + 1-anteisoheptadecanoyl-sn-glycerol 3-phosphate => CoA + 1,2-dianteisoheptadecanoyl-sn-glycerol 3-phosphate | cytosol | 2.3.1.51 | (peg.2033) or (peg.3485) or (peg.4188) | -
rxn10221: anteisoheptadecanoyl-phosphatidate cytidylyltransferase | CTP + 1,2-dianteisoheptadecanoyl-sn-glycerol 3-phosphate <=> PPi + CDP-1,2-dianteisoheptadecanoylglycerol | cytosol | 2.7.7.41 | peg.4677 | -
rxn10260: anteisoheptadecanoyl-CDPdiacylglycerol:sn-glycerol-3-phosphate 3-phosphatidyltransferase | Glycerol-3-phosphate + CDP-1,2-dianteisoheptadecanoylglycerol <=> CMP + Dianteisoheptadecanoylphosphatidylglycerophosphate | cytosol | 2.7.8.5 | (peg.1440) or (peg.2024) or (peg.3342) or (peg.4612) | -
rxn10266: anteisoheptadecanoyl-Phosphatidylglycerophosphate phosphohydrolase | H2O + Dianteisoheptadecanoylphosphatidylglycerophosphate => Phosphate + H+ + Dianteisoheptadecanoylphosphatidylglycerol | cytosol | 3.1.3.27 | INITIAL GAP FILLING | -
rxn10338: anteisoheptadecanoyl-cardiolipin synthase | 2 Dianteisoheptadecanoylphosphatidylglycerol <=> Glycerol + Anteisoheptadecanoylcardiolipin (B. subtilis) | cytosol | - | (peg.3413) or (peg.3630) | -
rxn08669: Glycerophosphodiester phosphodiesterase (Glycerophosphoglycerol) | H2O + Glycerophosphoglycerol <=> Glycerol-3-phosphate + Glycerol | cytosol | 3.1.4.46 | (peg.1241) or (peg.2103) or (peg.2938) or (peg.4055) | -
rxn09112: Phosphatidylglycerol synthase (n-C16:1) | Glycerol-3-phosphate + CDP-1,2-dihexadec-9-enoylglycerol <=> CMP + Phosphatidylglycerophosphate dihexadec-9-enoyl | cytosol | 2.7.8.5 | (peg.1440) or (peg.2024) or (peg.3342) or (peg.4612) | -
rxn09113: Phosphatidylglycerol synthase (n-C18:0) | Glycerol-3-phosphate + CDP-1,2-dioctadecanoylglycerol <=> CMP + Phosphatidylglycerophosphate dioctadecanoyl | cytosol | 2.7.8.5 | (peg.1440) or (peg.2024) or (peg.3342) or (peg.4612) | -
rxn09106: phosphatidylglycerol phosphate phosphatase (n-C18:0) | H2O + Phosphatidylglycerophosphate dioctadecanoyl => Phosphate + H+ + Phosphatidylglycerol dioctadecanoyl | cytosol | 3.1.3.27 | GAP FILLING | -
rxn10336: stearoyl-cardiolipin synthase | 2 Phosphatidylglycerol dioctadecanoyl <=> Glycerol + Stearoylcardiolipin (B. subtilis) | cytosol | - | (peg.3413) or (peg.3630) | -
rxn10342: isohexadecanoyl-cardiolipin synthase | 2 Diisohexadecanoylphosphatidylglycerol <=> Glycerol + Isohexadecanoylcardiolipin (B. subtilis) | cytosol | - | (peg.3413) or (peg.3630) | -
rxn10341: anteisopentadecanoyl-cardiolipin synthase | 2 Dianteisopentadecanoylphosphatidylglycerol <=> Glycerol + Anteisopentadecanoylcardiolipin (B. subtilis) | cytosol | - | (peg.3413) or (peg.3630) | -
rxn10340: isopentadecanoyl-cardiolipin synthase | 2 Diisopentadecanoylphosphatidylglycerol <=> Glycerol + Isopentadecanoylcardiolipin (B. subtilis) | cytosol | - | (peg.3413) or (peg.3630) | -
rxn10339: isotetradecanoyl-cardiolipin synthase | 2 Diisotetradecanoylphosphatidylglycerol <=> Glycerol + Isotetradecanoylcardiolipin (B. subtilis) | cytosol | - | (peg.3413) or (peg.3630) | -
rxn05581: glycerol transport in/out via diffusion reversible | Glycerol [cytosol] <=> Glycerol [extracellular] | several | - | peg.1002 | -
rxn10335: myristoyl-cardiolipin synthase | 2 Phosphatidylglycerol ditetradecanoyl <=> Glycerol + Myristoylcardiolipin (B. subtilis) | cytosol | - | (peg.3413) or (peg.3630) | -
rxn10334: palmitoyl-cardiolipin synthase | 2 Phosphatidylglycerol dihexadecanoyl <=> Glycerol + Palmitoylcardiolipin (B. subtilis) | cytosol | - | (peg.3413) or (peg.3630) | -
rxn10337: isoheptadecanoyl-cardiolipin synthase | 2 Diisoheptadecanoylphosphatidylglycerol <=> Glycerol + Isoheptadecanoylcardiolipin (B. subtilis) | cytosol | - | (peg.3413) or (peg.3630) | -
rxn10259: isoheptadecanoyl-CDPdiacylglycerol:sn-glycerol-3-phosphate 3-phosphatidyltransferase | Glycerol-3-phosphate + CDP-1,2-diisoheptadecanoylglycerol <=> CMP + Diisoheptadecanoylphosphatidylglycerophosphate | cytosol | 2.7.8.5 | (peg.1440) or (peg.2024) or (peg.3342) or (peg.4612) | -
rxn10265: isoheptadecanoyl-Phosphatidylglycerophosphate phosphohydrolase | H2O + Diisoheptadecanoylphosphatidylglycerophosphate => Phosphate + H+ + Diisoheptadecanoylphosphatidylglycerol | cytosol | 3.1.3.27 | INITIAL GAP FILLING | -
rxn10263: anteisopentadecanoyl-CDPdiacylglycerol:sn-glycerol-3-phosphate 3-phosphatidyltransferase | Glycerol-3-phosphate + CDP-1,2-dianteisopentadecanoylglycerol <=> CMP + Dianteisopentadecanoylphosphatidylglycerophosphate | cytosol | 2.7.8.5 | (peg.1440) or (peg.2024) or (peg.3342) or (peg.4612) | -
rxn09114: Phosphatidylglycerol synthase (n-C18:1) | Glycerol-3-phosphate + CDP-1,2-dioctadec-11-enoylglycerol <=> CMP + Phosphatidylglycerophosphate dioctadec-11-enoyl | cytosol | 2.7.8.5 | (peg.1440) or (peg.2024) or (peg.3342) or (peg.4612) | -
rxn09108: Phosphatidylglycerol synthase (n-C12:0) | Glycerol-3-phosphate + CDP-1,2-didodecanoylglycerol <=> CMP + Phosphatidylglycerophosphate didodecanoyl | cytosol | 2.7.8.5 | (peg.1440) or (peg.2024) or (peg.3342) or (peg.4612) | -
rxn09110: Phosphatidylglycerol synthase (n-C14:1) | Glycerol-3-phosphate + CDP-1,2-ditetradec-7-enoylglycerol <=> CMP + Phosphatidylglycerophosphate ditetradec-7-enoyl | cytosol | 2.7.8.5 | (peg.1440) or (peg.2024) or (peg.3342) or (peg.4612) | -
rxn10205: isoheptadecanoyl-glycerol-3-phosphate O-acyltransferase | Glycerol-3-phosphate + fa11coa => CoA + 1-isoheptadecanoyl-sn-glycerol 3-phosphate | cytosol | 2.3.1.15 | INITIAL GAP FILLING | -
rxn10214: isoheptadecanoyl-1-acylglycerol-3-phosphate O-acyltransferase | fa11coa + 1-isoheptadecanoyl-sn-glycerol 3-phosphate => CoA + 1,2-diisoheptadecanoyl-sn-glycerol 3-phosphate | cytosol | 2.3.1.51 | (peg.2033) or (peg.3485) or (peg.4188) | -
rxn10220: isoheptadecanoyl-phosphatidate cytidylyltransferase | CTP + 1,2-diisoheptadecanoyl-sn-glycerol 3-phosphate <=> PPi + CDP-1,2-diisoheptadecanoylglycerol | cytosol | 2.7.7.41 | peg.4677 | -
rxn10253: isoheptadecanoyl-Diacylglycerol kinase | ATP + 1,2-Diisoheptadecanoyl-sn-glycerol <=> ADP + 1,2-diisoheptadecanoyl-sn-glycerol 3-phosphate | cytosol | 2.7.1.107 | GAP FILLING | -
rxn10206: anteisoheptadecanoyl-glycerol-3-phosphate O-acyltransferase | Glycerol-3-phosphate + fa12coa => CoA + 1-anteisoheptadecanoyl-sn-glycerol 3-phosphate | cytosol | 2.3.1.15 | INITIAL GAP FILLING | -
rxn00621: CTP:sn-glycerol-3-phosphate cytidylyltransferase | CTP + Glycerol-3-phosphate <=> PPi + CDPglycerol | cytosol | 2.7.7.39 | GAP FILLING | -
rxn10295: isopentadecanoyl-lipoteichoic acid synthesis (n=24), linked, unsubstituted | 24 CDPglycerol + Diglucosyl-1,2 diisopentadecanoylglycerol <=> 24 CMP + Isopentadecanoyllipoteichoic acid (n=24), linked, unsubstituted | cytosol | 2.7.8.12 | (peg.2839) or (peg.3353) | -
rxn10313: isopentadecanoyl-lipoteichoic acid synthesis (n=24), linked, N-acetylglucosamine substituted | 24 UDP-N-acetylglucosamine + Isopentadecanoyllipoteichoic acid (n=24), linked, unsubstituted <=> 24 UDP + Isopentadecanoyllipoteichoic acid (n=24), linked, N-acetyl-D-glucosamine | cytosol | 2.7.8.- | peg.1182 | -
rxn10291: stearoyl-lipoteichoic acid synthesis (n=24), linked, unsubstituted | 24 CDPglycerol + Diglucosyl-1,2 distearoylglycerol <=> 24 CMP + Stearoyllipoteichoic acid (n=24), linked, unsubstituted | cytosol | 2.7.8.12 | (peg.2839) or (peg.3353) | -
rxn10309: stearoyl-lipoteichoic acid synthesis (n=24), linked, N-acetylglucosamine substituted | 24 UDP-N-acetylglucosamine + Stearoyllipoteichoic acid (n=24), linked, unsubstituted <=> 24 UDP + Stearoyllipoteichoic acid (n=24), linked, N-acetyl-D-glucosamine | cytosol | 2.7.8.- | peg.1182 | -
rxn10300: stearoyl-lipoteichoic acid synthesis (n=24), linked, glucose substituted | 24 UDP-glucose + Stearoyllipoteichoic acid (n=24), linked, unsubstituted <=> 24 UDP + Stearoyllipoteichoic acid (n=24), linked, glucose substituted | cytosol | 2.4.1.52 | INITIAL GAP FILLING | -
rxn10318: stearoyl-lipoteichoic acid synthesis (n=24), unlinked, D-alanine substituted | 24 ATP + 24 D-Alanine + Stearoyllipoteichoic acid (n=24), linked, unsubstituted => 24 PPi + 24 AMP + Stearoyllipoteichoic acid (n=24), linked, D-alanine substituted | cytosol | - | INITIAL GAP FILLING | -
rxn10294: isotetradecanoyl-lipoteichoic acid synthesis (n=24), linked, unsubstituted | 24 CDPglycerol + Diglucosyl-1,2 diisotetradecanoylglycerol <=> 24 CMP + Isotetradecanoyllipoteichoic acid (n=24), linked, unsubstituted | cytosol | 2.7.8.12 | (peg.2839) or (peg.3353) | -
rxn10312: isotetradecanoyl-lipoteichoic acid synthesis (n=24), linked, N-acetylglucosamine substituted | 24 UDP-N-acetylglucosamine + Isotetradecanoyllipoteichoic acid (n=24), linked, unsubstituted <=> 24 UDP + Isotetradecanoyllipoteichoic acid (n=24), linked, N-acetyl-D-glucosamine | cytosol | 2.7.8.- | peg.1182 | -
rxn10293: anteisoheptadecanoyl-lipoteichoic acid synthesis (n=24), linked, unsubstituted | 24 CDPglycerol + Diglucosyl-1,2 dianteisoheptadecanoylglycerol <=> 24 CMP + Anteisoheptadecanoyllipoteichoic acid (n=24), linked, unsubstituted | cytosol | 2.7.8.12 | (peg.2839) or (peg.3353) | -
rxn10311: anteisoheptadecanoyl-lipoteichoic acid synthesis (n=24), linked, N-acetylglucosamine substituted | 24 UDP-N-acetylglucosamine + Anteisoheptadecanoyllipoteichoic acid (n=24), linked, unsubstituted <=> 24 UDP + Anteisoheptadecanoyllipoteichoic acid (n=24), linked, N-acetyl-D-glucosamine | cytosol | 2.7.8.- | peg.1182 | -
rxn10302: anteisoheptadecanoyl-lipoteichoic acid synthesis (n=24), linked, glucose substituted | 24 UDP-glucose + Anteisoheptadecanoyllipoteichoic acid (n=24), linked, unsubstituted <=> 24 UDP + Anteisoheptadecanoyllipoteichoic acid (n=24), linked, glucose substituted | cytosol | 2.4.1.52 | INITIAL GAP FILLING | -
rxn10320: anteisoheptadecanoyl-lipoteichoic acid synthesis (n=24), unlinked, D-alanine substituted | 24 ATP + 24 D-Alanine + Anteisoheptadecanoyllipoteichoic acid (n=24), linked, unsubstituted => 24 PPi + 24 AMP + Anteisoheptadecanoyllipoteichoic acid (n=24), linked, D-alanine substituted | cytosol | - | INITIAL GAP FILLING | -
rxn10297: isohexadecanoyl-lipoteichoic acid synthesis (n=24), linked, unsubstituted | 24 CDPglycerol + Diglucosyl-1,2 diisohexadecanoylglycerol <=> 24 CMP + Isohexadecanoyllipoteichoic acid (n=24), linked, unsubstituted | cytosol | 2.7.8.12 | (peg.2839) or (peg.3353) | -
rxn10315: isohexadecanoyl-lipoteichoic acid synthesis (n=24), linked, N-acetylglucosamine substituted | 24 UDP-N-acetylglucosamine + Isohexadecanoyllipoteichoic acid (n=24), linked, unsubstituted <=> 24 UDP + Isohexadecanoyllipoteichoic acid (n=24), linked, N-acetyl-D-glucosamine | cytosol | 2.7.8.- | peg.1182 | -
rxn10292: isoheptadecanoyl-lipoteichoic acid synthesis (n=24), linked, unsubstituted | 24 CDPglycerol + Diglucosyl-1,2 diisoheptadecanoylglycerol <=> 24 CMP + Isoheptadecanoyllipoteichoic acid (n=24), linked, unsubstituted | cytosol | 2.7.8.12 | (peg.2839) or (peg.3353) | -
rxn10310: isoheptadecanoyl-lipoteichoic acid synthesis (n=24), linked, N-acetylglucosamine substituted | 24 UDP-N-acetylglucosamine + Isoheptadecanoyllipoteichoic acid (n=24), linked, unsubstituted <=> 24 UDP + Isoheptadecanoyllipoteichoic acid (n=24), linked, N-acetyl-D-glucosamine | cytosol | 2.7.8.- | peg.1182 | -
rxn10301: isoheptadecanoyl-lipoteichoic acid synthesis (n=24), linked, glucose substituted | 24 UDP-glucose + Isoheptadecanoyllipoteichoic acid (n=24), linked, unsubstituted <=> 24 UDP + Isoheptadecanoyllipoteichoic acid (n=24), linked, glucose substituted | cytosol | 2.4.1.52 | INITIAL GAP FILLING | -
rxn10319: isoheptadecanoyl-lipoteichoic acid synthesis (n=24), unlinked, D-alanine substituted | 24 ATP + 24 D-Alanine + Isoheptadecanoyllipoteichoic acid (n=24), linked, unsubstituted => 24 PPi + 24 AMP + Isoheptadecanoyllipoteichoic acid (n=24), linked, D-alanine substituted | cytosol | - | INITIAL GAP FILLING | -
rxn10289: palmitoyl-lipoteichoic acid synthesis (n=24), linked, unsubstituted | 24 CDPglycerol + Diglucosyl-1,2 dipalmitoylglycerol <=> 24 CMP + Palmitoyllipoteichoic acid (n=24), linked, unsubstituted | cytosol | 2.7.8.12 | (peg.2839) or (peg.3353) | -
rxn10307: palmitoyl-lipoteichoic acid synthesis (n=24), linked, N-acetylglucosamine substituted | 24 UDP-N-acetylglucosamine + Palmitoyllipoteichoic acid (n=24), linked, unsubstituted <=> 24 UDP + Palmitoyllipoteichoic acid (n=24), linked, N-acetyl-D-glucosamine | cytosol | 2.7.8.- | peg.1182 | -
rxn10296: anteisopentadecanoyl-lipoteichoic acid synthesis (n=24), linked, unsubstituted | 24 CDPglycerol + Diglucosyl-1,2 dianteisopentadecanoylglycerol <=> 24 CMP + Anteisopentadecanoyllipoteichoic acid (n=24), linked, unsubstituted | cytosol | 2.7.8.12 | (peg.2839) or (peg.3353) | -
rxn10314: anteisopentadecanoyl-lipoteichoic acid synthesis (n=24), linked, N-acetylglucosamine substituted | 24 UDP-N-acetylglucosamine + Anteisopentadecanoyllipoteichoic acid (n=24), linked, unsubstituted <=> 24 UDP + Anteisopentadecanoyllipoteichoic acid (n=24), linked, N-acetyl-D-glucosamine | cytosol | 2.7.8.- | peg.1182 | -
rxn10290: myristoyl-lipoteichoic acid synthesis (n=24), linked, unsubstituted | 24 CDPglycerol + Diglucosyl-1,2 dimyristoylglycerol <=> 24 CMP + Myristoyllipoteichoic acid (n=24), linked, unsubstituted | cytosol | 2.7.8.12 | (peg.2839) or (peg.3353) | -
rxn10308: myristoyl-lipoteichoic acid synthesis (n=24), linked, N-acetylglucosamine substituted | 24 UDP-N-acetylglucosamine + Myristoyllipoteichoic acid (n=24), linked, unsubstituted <=> 24 UDP + Myristoyllipoteichoic acid (n=24), linked, N-acetyl-D-glucosamine | cytosol | 2.7.8.- | peg.1182 | -
rxn10204: stearoyl-glycerol-3-phosphate O-acyltransferase | Glycerol-3-phosphate + strcoa => CoA + 1-octadecanoyl-sn-glycerol 3-phosphate | cytosol | 2.3.1.15 | GAP FILLING | -
rxn08088: 1-octadecanoyl-sn-glycerol 3-phosphate O-acyltransferase (n-C18:0) | Octadecanoyl-ACP + 1-octadecanoyl-sn-glycerol 3-phosphate => ACP + 1,2-dioctadecanoyl-sn-glycerol 3-phosphate | cytosol | 2.3.1.51 | (peg.2033) or (peg.3485) or (peg.4188) | -
rxn05451: 12-methyl-tetra-decanoyl-ACP:[acyl-carrier-protein] transferase | CoA + 12-methyl-tetra-decanoyl-ACP <=> fa4coa + ACP | cytosol | 2.3.1.0 | peg.2589 | -
rxn10218: anteisopentadecanoyl-1-acylglycerol-3-phosphate O-acyltransferase | fa4coa + 1-anteisopentadecanoyl-sn-glycerol 3-phosphate => CoA + 1,2-dianteisopentadecanoyl-sn-glycerol 3-phosphate | cytosol | 2.3.1.51 | (peg.2033) or (peg.3485) or (peg.4188) | -
rxn10224: anteisopentadecanoyl-phosphatidate cytidylyltransferase | CTP + 1,2-dianteisopentadecanoyl-sn-glycerol 3-phosphate <=> PPi + CDP-1,2-dianteisopentadecanoylglycerol | cytosol | 2.7.7.41 | peg.4677 | -
rxn05454: 15-methyl-hexa-decanoyl-ACP:[acyl-carrier-protein] transferase | CoA + 15-methyl-hexa-decanoyl-ACP <=> fa11coa + ACP | cytosol | 2.3.1.0 | peg.2589 | -
rxn05459: stearyl-ACP:[acyl-carrier-protein] transferase | CoA + Octodecanoyl-ACP <=> strcoa + ACP | cytosol | 2.3.1.3 | peg.2589 | -
rxn10213: stearoyl-1-acylglycerol-3-phosphate O-acyltransferase | strcoa + 1-octadecanoyl-sn-glycerol 3-phosphate => CoA + 1,2-dioctadecanoyl-sn-glycerol 3-phosphate | cytosol | 2.3.1.51 | (peg.2033) or (peg.3485) or (peg.4188) | -
rxn08311: CDP-diacylglycerol synthetase (n-C18:0) | CTP + 1,2-dioctadecanoyl-sn-glycerol 3-phosphate <=> PPi + CDP-1,2-dioctadecanoylglycerol | cytosol | 2.7.7.41 | peg.4677 | -
rxn08299: diacylglycerol kinase (n-C18:0) | ATP + 1,2-Diacyl-sn-glycerol dioctadecanoyl <=> ADP + 1,2-dioctadecanoyl-sn-glycerol 3-phosphate | cytosol | 2.7.1.107 | GAP FILLING | -
rxn10254: anteisoheptadecanoyl-Diacylglycerol kinase | ATP + 1,2-Dianteisoheptadecanoyl-sn-glycerol <=> ADP + 1,2-dianteisoheptadecanoyl-sn-glycerol 3-phosphate | cytosol | 2.7.1.107 | GAP FILLING | -
rxn05385: 5-methyl-3-oxo-hexanoyl-ACP:NADP+ oxidoreductase | NADPH + H+ + 5-methyl-3-oxo-hexanoyl-ACP <=> NADP + 5-methyl-3-hydroxy-hexanoyl-ACP | cytosol | 1.1.1.0 | (peg.3116) or (peg.586) | -
rxn05386: 5-methyl-3-hydroxy-hexanoyl-ACP hydro-lyase | 5-methyl-3-hydroxy-hexanoyl-ACP <=> H2O + 5-methyl-trans-hex-2-enoyl-ACP | cytosol | 4.2.1.0 | INITIAL GAP FILLING | -
rxn05387: 5-methyl-trans-hex-2-enoyl-ACP:NADP+ oxidoreductase (A-specific) | NADPH + H+ + 5-methyl-trans-hex-2-enoyl-ACP => NADP + 5-methyl-hexanoyl-ACP | cytosol | 1.3.1.0 | peg.2053 | -
rxn05388: 5-methyl-hexanoyl-ACP:malonyl-[acyl-carrier-protein] C-acyltransferase (decarboxylating) | H+ + Malonyl-acyl-carrierprotein- + 5-methyl-hexanoyl-ACP => CO2 + ACP + 7-methyl-3-oxo-octanoyl-ACP | cytosol | 2.3.1.0 | peg.2592 | -
rxn05389: 7-methyl-3-oxo-octanoyl-ACP:NADP+ oxidoreductase | NADPH + H+ + 7-methyl-3-oxo-octanoyl-ACP <=> NADP + 7-methyl-3-hydroxy-octanoyl-ACP | cytosol | 1.1.1.0 | (peg.3116) or (peg.586) | -
rxn05390: 7-methyl-3-hydroxy-octanoyl-ACP hydro-lyase | 7-methyl-3-hydroxy-octanoyl-ACP <=> H2O + 7-methyl-trans-oct-2-enoyl-ACP | cytosol | 4.2.1.0 | INITIAL GAP FILLING | -
rxn05391: 7-methyl-trans-oct-2-enoyl-ACP:NADP+ oxidoreductase (A-specific) | NADPH + H+ + 7-methyl-trans-oct-2-enoyl-ACP => NADP + 7-methyl-octanoyl-ACP | cytosol | 1.3.1.0 | peg.2053 | -
rxn05392: 7-methyl-octanoyl-ACP:malonyl-[acyl-carrier-protein] C-acyltransferase (decarboxylating) | H+ + Malonyl-acyl-carrierprotein- + 7-methyl-octanoyl-ACP => CO2 + ACP + 9-methyl-3-oxo-decanoyl-ACP | cytosol | 2.3.1.0 | peg.2592 | -
rxn05393: 9-methyl-3-oxo-decanoyl-ACP:NADP+ oxidoreductase | NADPH + H+ + 9-methyl-3-oxo-decanoyl-ACP <=> NADP + 9-methyl-3-hydroxy-decanoyl-ACP | cytosol | 1.1.1.0 | (peg.3116) or (peg.586) | -
rxn05394: 9-methyl-3-hydroxy-decanoyl-ACP hydro-lyase | 9-methyl-3-hydroxy-decanoyl-ACP <=> H2O + 9-methyl-trans-dec-2-enoyl-ACP | cytosol | 4.2.1.0 | INITIAL GAP FILLING | -
rxn05395: 9-methyl-trans-dec-2-enoyl-ACP:NADP+ oxidoreductase (A-specific) | NADPH + H+ + 9-methyl-trans-dec-2-enoyl-ACP => NADP + 9-methyl-decanoyl-ACP | cytosol | 1.3.1.0 | peg.2053 | -
rxn05396: 9-methyl-decanoyl-ACP:malonyl-[acyl-carrier-protein] C-acyltransferase (decarboxylating) | H+ + Malonyl-acyl-carrierprotein- + 9-methyl-decanoyl-ACP => CO2 + ACP + 11-methyl-3-oxo-dodecanoyl-ACP | cytosol | 2.3.1.0 | peg.2592 | -
rxn05397: 11-methyl-3-oxo-dodecanoyl-ACP:NADP+ oxidoreductase | NADPH + H+ + 11-methyl-3-oxo-dodecanoyl-ACP <=> NADP + 11-methyl-3-hydroxy-dodecanoyl-ACP | cytosol | 1.1.1.0 | (peg.3116) or (peg.586) | -
rxn05398: 11-methyl-3-hydroxy-dodecanoyl-ACP hydro-lyase | 11-methyl-3-hydroxy-dodecanoyl-ACP <=> H2O + 11-methyl-trans-dodec-2-enoyl-ACP | cytosol | 4.2.1.0 | INITIAL GAP FILLING | -
rxn05399: 11-methyl-trans-dodec-2-enoyl-ACP:NADP+ oxidoreductase (A-specific) | NADPH + H+ + 11-methyl-trans-dodec-2-enoyl-ACP => NADP + 11-methyl-dodecanoyl-ACP | cytosol | 1.3.1.0 | peg.2053 | -
rxn05400: 11-methyl-dodecanoyl-ACP:malonyl-[acyl-carrier-protein] C-acyltransferase (decarboxylating) | H+ + Malonyl-acyl-carrierprotein- + 11-methyl-dodecanoyl-ACP => CO2 + ACP + 13-methyl-3-oxo-tetra-decanoyl-ACP | cytosol | 2.3.1.0 | peg.2592 | -
rxn05401: 13-methyl-3-oxo-tetra-decanoyl-ACP:NADP+ oxidoreductase | NADPH + H+ + 13-methyl-3-oxo-tetra-decanoyl-ACP <=> NADP + 13-methyl-3-hydroxy-tetra-decanoyl-ACP | cytosol | 1.1.1.0 | (peg.3116) or (peg.586) | -
rxn05402: 13-methyl-3-hydroxy-tetra-decanoyl-ACP hydro-lyase | 13-methyl-3-hydroxy-tetra-decanoyl-ACP <=> H2O + 13-methyl-trans-tetra-dec-2-enoyl-ACP | cytosol | 4.2.1.0 | INITIAL GAP FILLING | -
rxn05403: 13-methyl-trans-tetra-dec-2-enoyl-ACP:NADP+ oxidoreductase (A-specific) | NADPH + H+ + 13-methyl-trans-tetra-dec-2-enoyl-ACP => NADP + 13-methyl-tetra-decanoyl-ACP | cytosol | 1.3.1.0 | peg.2053 | -
rxn05404: 13-methyl-tetra-decanoyl-ACP:malonyl-[acyl-carrier-protein] C-acyltransferase (decarboxylating) | H+ + Malonyl-acyl-carrierprotein- + 13-methyl-tetra-decanoyl-ACP => CO2 + ACP + 15-methyl-3-oxo-hexa-decanoyl-ACP | cytosol | 2.3.1.0 | peg.2592 | -
rxn05405: 15-methyl-3-oxo-hexa-decanoyl-ACP:NADP+ oxidoreductase | NADPH + H+ + 15-methyl-3-oxo-hexa-decanoyl-ACP <=> NADP + 15-methyl-3-hydroxy-hexa-decanoyl-ACP | cytosol | 1.1.1.0 | (peg.3116) or (peg.586) | -
rxn05406: 15-methyl-3-hydroxy-hexa-decanoyl-ACP hydro-lyase | 15-methyl-3-hydroxy-hexa-decanoyl-ACP <=> H2O + 15-methyl-trans-hexa-dec-2-enoyl-ACP | cytosol | 4.2.1.0 | INITIAL GAP FILLING | -
rxn05407: 15-methyl-trans-hexa-dec-2-enoyl-ACP:NADP+ oxidoreductase (A-specific) | NADPH + H+ + 15-methyl-trans-hexa-dec-2-enoyl-ACP => NADP + 15-methyl-hexa-decanoyl-ACP | cytosol | 1.3.1.0 | peg.2053 | -
rxn05360: 4-methyl-3-oxo-hexanoyl-ACP:NADP+ oxidoreductase | NADPH + H+ + 4-methyl-3-oxo-hexanoyl-ACP <=> NADP + 4-methyl-3-hydroxy-hexanoyl-ACP | cytosol | 1.1.1.0 | (peg.3116) or (peg.586) | -
rxn05361: 4-methyl-3-hydroxy-hexanoyl-ACP hydro-lyase | 4-methyl-3-hydroxy-hexanoyl-ACP <=> H2O + 4-methyl-trans-hex-2-enoyl-ACP | cytosol | 4.2.1.0 | INITIAL GAP FILLING | -
rxn05362: 4-methyl-trans-hex-2-enoyl-ACP:NADP+ oxidoreductase (A-specific) | NADPH + H+ + 4-methyl-trans-hex-2-enoyl-ACP => NADP + 4-methyl-hexanoyl-ACP | cytosol | 1.3.1.0 | peg.2053 | -
rxn05363: 4-methyl-hexanoyl-ACP:malonyl-[acyl-carrier-protein] C-acyltransferase (decarboxylating) | H+ + Malonyl-acyl-carrierprotein- + 4-methyl-hexanoyl-ACP => CO2 + ACP + 6-methyl-3-oxo-octanoyl-ACP | cytosol | 2.3.1.0 | peg.2592 | -
rxn05364: 6-methyl-3-oxo-octanoyl-ACP:NADP+ oxidoreductase | NADPH + H+ + 6-methyl-3-oxo-octanoyl-ACP <=> NADP + 6-methyl-3-hydroxy-octanoyl-ACP | cytosol | 1.1.1.0 | (peg.3116) or (peg.586) | -
rxn05365: 6-methyl-3-hydroxy-octanoyl-ACP hydro-lyase | 6-methyl-3-hydroxy-octanoyl-ACP <=> H2O + 6-methyl-trans-oct-2-enoyl-ACP | cytosol | 4.2.1.0 | INITIAL GAP FILLING | -
rxn05366: 6-methyl-trans-oct-2-enoyl-ACP:NADP+ oxidoreductase (A-specific) | NADPH + H+ + 6-methyl-trans-oct-2-enoyl-ACP => NADP + 6-methyl-octanoyl-ACP | cytosol | 1.3.1.0 | peg.2053 | -
rxn05367: 6-methyl-octanoyl-ACP:malonyl-[acyl-carrier-protein] C-acyltransferase (decarboxylating) | H+ + Malonyl-acyl-carrierprotein- + 6-methyl-octanoyl-ACP => CO2 + ACP + 8-methyl-3-oxo-decanoyl-ACP | cytosol | 2.3.1.0 | peg.2592 | -
rxn05368: 8-methyl-3-oxo-decanoyl-ACP:NADP+ oxidoreductase | NADPH + H+ + 8-methyl-3-oxo-decanoyl-ACP <=> NADP + 8-methyl-3-hydroxy-decanoyl-ACP | cytosol | 1.1.1.0 | (peg.3116) or (peg.586) | -
rxn05369: 8-methyl-3-hydroxy-decanoyl-ACP hydro-lyase | 8-methyl-3-hydroxy-decanoyl-ACP <=> H2O + 8-methyl-trans-dec-2-enoyl-ACP | cytosol | 4.2.1.0 | INITIAL GAP FILLING | -
rxn05370: 8-methyl-trans-dec-2-enoyl-ACP:NADP+ oxidoreductase (A-specific) | NADPH + H+ + 8-methyl-trans-dec-2-enoyl-ACP => NADP + 8-methyl-decanoyl-ACP | cytosol | 1.3.1.0 | peg.2053 | -
rxn05371: 8-methyl-decanoyl-ACP:malonyl-[acyl-carrier-protein] C-acyltransferase (decarboxylating) | H+ + Malonyl-acyl-carrierprotein- + 8-methyl-decanoyl-ACP => CO2 + ACP + 10-methyl-3-oxo-dodecanoyl-ACP | cytosol | 2.3.1.0 | peg.2592 | -
rxn05372: 10-methyl-3-oxo-dodecanoyl-ACP:NADP+ oxidoreductase | NADPH + H+ + 10-methyl-3-oxo-dodecanoyl-ACP <=> NADP + 10-methyl-3-hydroxy-dodecanoyl-ACP | cytosol | 1.1.1.0 | (peg.3116) or (peg.586) | -
rxn05373: 10-methyl-3-hydroxy-dodecanoyl-ACP hydro-lyase | 10-methyl-3-hydroxy-dodecanoyl-ACP <=> H2O + 10-methyl-trans-dodec-2-enoyl-ACP | cytosol | 4.2.1.0 | INITIAL GAP FILLING | -
rxn05374: 10-methyl-trans-dodec-2-enoyl-ACP:NADP+ oxidoreductase (A-specific) | NADPH + H+ + 10-methyl-trans-dodec-2-enoyl-ACP => NADP + 10-methyl-dodecanoyl-ACP | cytosol | 1.3.1.0 | peg.2053 | -
rxn05375: 10-methyl-dodecanoyl-ACP:malonyl-[acyl-carrier-protein] C-acyltransferase (decarboxylating) | H+ + Malonyl-acyl-carrierprotein- + 10-methyl-dodecanoyl-ACP => CO2 + ACP + 12-methyl-3-oxo-tetra-decanoyl-ACP | cytosol | 2.3.1.0 | peg.2592 | -
rxn05376: 12-methyl-3-oxo-tetra-decanoyl-ACP:NADP+ oxidoreductase | NADPH + H+ + 12-methyl-3-oxo-tetra-decanoyl-ACP <=> NADP + 12-methyl-3-hydroxy-tetra-decanoyl-ACP | cytosol | 1.1.1.0 | (peg.3116) or (peg.586) | -
rxn05377: 12-methyl-3-hydroxy-tetra-decanoyl-ACP hydro-lyase | 12-methyl-3-hydroxy-tetra-decanoyl-ACP <=> H2O + 12-methyl-trans-tetra-dec-2-enoyl-ACP | cytosol | 4.2.1.0 | INITIAL GAP FILLING | -
rxn05378: 12-methyl-trans-tetra-dec-2-enoyl-ACP:NADP+ oxidoreductase (A-specific) | NADPH + H+ + 12-methyl-trans-tetra-dec-2-enoyl-ACP => NADP + 12-methyl-tetra-decanoyl-ACP | cytosol | 1.3.1.0 | peg.2053 | -
rxn05379: 12-methyl-tetra-decanoyl-ACP:malonyl-[acyl-carrier-protein] C-acyltransferase (decarboxylating) | H+ + Malonyl-acyl-carrierprotein- + 12-methyl-tetra-decanoyl-ACP => CO2 + ACP + 14-methyl-3-oxo-hexa-decanoyl-ACP | cytosol | 2.3.1.0 | peg.2592 | -
rxn05380: 14-methyl-3-oxo-hexa-decanoyl-ACP:NADP+ oxidoreductase | NADPH + H+ + 14-methyl-3-oxo-hexa-decanoyl-ACP <=> NADP + 14-methyl-3-hydroxy-hexa-decanoyl-ACP | cytosol | 1.1.1.0 | (peg.3116) or (peg.586) | -
rxn05381: 14-methyl-3-hydroxy-hexa-decanoyl-ACP hydro-lyase | 14-methyl-3-hydroxy-hexa-decanoyl-ACP <=> H2O + 14-methyl-trans-hexa-dec-2-enoyl-ACP | cytosol | 4.2.1.0 | INITIAL GAP FILLING | -
rxn05382: 14-methyl-trans-hexa-dec-2-enoyl-ACP:NADP+ oxidoreductase (A-specific) | NADPH + H+ + 14-methyl-trans-hexa-dec-2-enoyl-ACP => NADP + 14-methyl-hexa-decanoyl-ACP | cytosol | 1.3.1.0 | peg.2053 | -
rxn05410: 4-methyl-3-oxo-pentanoyl-ACP:NADP+ oxidoreductase | NADPH + H+ + 4-methyl-3-oxo-pentanoyl-ACP <=> NADP + 4-methyl-3-hydroxy-pentanoyl-ACP | cytosol | 1.1.1.0 | (peg.3116) or (peg.586) | -
rxn08306: CDP-diacylglycerol synthetase (n-C12:0) | CTP + 1,2-didodecanoyl-sn-glycerol 3-phosphate <=> PPi + CDP-1,2-didodecanoylglycerol | cytosol | 2.7.7.41 | peg.4677 | -
rxn03250: (S)-Hydroxyhexanoyl-CoA hydro-lyase | (S)-Hydroxyhexanoyl-CoA <=> H2O + (2E)-Hexenoyl-CoA | cytosol | 4.2.1.17 | peg.2768 | -
rxn05252: FACOAL170(ISO) | ATP + CoA + H+ + fa11 => PPi + AMP + fa11coa | cytosol | 6.2.1.3 | peg.2040 | -
rxn05466: Ammonia transport via diffusion | NH3 [extracellular] <=> NH3 [cytosol] | several | - | peg.4623 | -
rxn08707: Heme O synthase | H2O + Heme + Farnesyldiphosphate <=> PPi + hemeO | cytosol | 2.5.1.- | peg.605 | -
rxn00669: Propanoate:CoA ligase (ADP-forming) | ATP + CoA + Propionate <=> ADP + Phosphate + Propionyl-CoA | cytosol | 6.2.1.13 | (peg.2752) or (peg.2909) | -
rxn04794: Acetyl-CoA:formate C-acetyltransferase | CoA + 2-Oxobutyrate <=> Formate + Propionyl-CoA | cytosol | 2.3.1.54 | GAP FILLING | -
rxn05559: formate transport in via proton symport | Formate [extracellular] + H+ [extracellular] <=> Formate [cytosol] + H+ [cytosol] | several | - | peg.4084 | -
rxn10114: formate dehydrogenase (quinone-8: 2 protons) | Formate [cytosol] + 3 H+ [cytosol] + Ubiquinone-8 [cytosol] => CO2 [cytosol] + 2 H+ [extracellular] + Ubiquinol-8 [cytosol] | several | 1.2.2.1 | peg.4082 and peg.7369 | -
rxn05174: Nickel-ABC transport | H2O [cytosol] + ATP [cytosol] + Ni2+ [extracellular] => ADP [cytosol] + Phosphate [cytosol] + H+ [cytosol] + Ni2+ [cytosol] | several | 3.6.3.24, 7.2.2.i | peg.1427 | -
rxn05599: cysteate transport via ABC system | H2O [cytosol] + ATP [cytosol] + L-Cysteate [extracellular] => ADP [cytosol] + Phosphate [cytosol] + H+ [cytosol] + L-Cysteate [cytosol] | several | - | peg.17 and peg.19 | -
rxn10343: Mercury (Hg+2) ABC transporter | H2O [cytosol] + ATP [cytosol] + Hg2+ [cytosol] => ADP [cytosol] + Phosphate [cytosol] + H+ [cytosol] + Hg2+ [extracellular] | several | - | peg.860 | -
rxn05168: L-Valine-ABC transport | H2O [cytosol] + ATP [cytosol] + L-Valine [extracellular] => ADP [cytosol] + Phosphate [cytosol] + H+ [cytosol] + L-Valine [cytosol] | several | 3.6.3.22 | (peg.4491) or (peg.4492) or (peg.4493) or (peg.4494) or (peg.4495) | -
rxn05512: butanesulfonate transport via ABC system | H2O [cytosol] + ATP [cytosol] + butanesulfonate [extracellular] => ADP [cytosol] + Phosphate [cytosol] + H+ [cytosol] + butanesulfonate [cytosol] | several | - | peg.17 and peg.19 | -
rxn05651: sulfate transport in via proton symport | Sulfate [extracellular] + H+ [extracellular] <=> Sulfate [cytosol] + H+ [cytosol] | several | 2.A.53.-.- | peg.3087 | -
rxn05549: Deoxyribose transport via ABC system | H2O [cytosol] + ATP [cytosol] + Thyminose [extracellular] => ADP [cytosol] + Phosphate [cytosol] + H+ [cytosol] + Thyminose [cytosol] | several | 3.6.3.17 | peg.2734 and peg.2735 | -
rxn05181: Betaine-ABC transport | H2O [cytosol] + ATP [cytosol] + BET [extracellular] => ADP [cytosol] + Phosphate [cytosol] + H+ [cytosol] + BET [cytosol] | several | 3.A.1.12.- | (peg.1215) or (peg.1217) or (peg.1218) or (peg.3078) | -
rxn05579: betaine (glycine betaine) transport in/out via proton symport | H+ [extracellular] + BET [extracellular] <=> H+ [cytosol] + BET [cytosol] | several | 2.A.1.6.- | peg.3568 | -
rxn00303: ATP:GTP 3'-pyrophosphotransferase | ATP + GTP <=> AMP + Guanosine 5'-triphosphate,3'-diphosphate | cytosol | 2.7.6.5 | peg.1456 | -
rxn02186: 2,3-Dihydroxy-3-methylbutanoate:NADP+ oxidoreductase (isomerizing) | NADPH + H+ + ALCTT <=> NADP + 2,3-Dihydroxy-isovalerate | cytosol | 1.1.1.86 | peg.1386 | -
rxn05585: hexanesulfonate transport via ABC system | H2O [cytosol] + ATP [cytosol] + hexanesulfonate [extracellular] => ADP [cytosol] + Phosphate [cytosol] + H+ [cytosol] + hexanesulfonate [cytosol] | several | - | peg.17 and peg.19 | -
rxn05614: L-methionine R-oxide transport via ABC system | H2O [cytosol] + ATP [cytosol] + L-methionine R-oxide [extracellular] => ADP [cytosol] + Phosphate [cytosol] + H+ [cytosol] + L-methionine R-oxide [cytosol] | several | - | peg.1947 and peg.1948 and peg.1949 | -
rxn09692: choline transport via proton symport | H+ [extracellular] + Choline [extracellular] => H+ [cytosol] + Choline [cytosol] | several | - | peg.3568 | -
rxn01366: Uridine:orthophosphate ribosyltransferase | Phosphate + H+ + Uridine <=> Uracil + Ribose 1-phosphate | cytosol | 2.4.2.3 | peg.3954 | -
rxn05197: Uracil ion-coupled transport | H+ [extracellular] + Uracil [extracellular] <=> H+ [cytosol] + Uracil [cytosol] | several | 2.A.40.-.- | (peg.3033) or (peg.783) | -
rxn01646: N-Ribosylnicotinamide:orthophosphate ribosyltransferase | Phosphate + N-Ribosylnicotinamide <=> Nicotinamide + Ribose 1-phosphate | cytosol | 2.4.2.1 | peg.4228 | -
rxn01647: Nicotinate D-ribonucleoside:orthophosphate ribosyltransferase | Phosphate + Nicotinate D-ribonucleoside <=> Niacin + Ribose 1-phosphate | cytosol | 2.4.2.1 | peg.4228 | -
rxn05161: L-Leucine-ABC transport | H2O [cytosol] + ATP [cytosol] + L-Leucine [extracellular] => ADP [cytosol] + Phosphate [cytosol] + H+ [cytosol] + L-Leucine [cytosol] | several | 3.6.3.22 | (peg.4491) or (peg.4492) or (peg.4493) or (peg.4494) or (peg.4495) | -
rxn03406: Undecaprenyl-diphospho-N-acetylmuramoyl-(N-acetylglucosamine)- | ATP + NH3 + Undecaprenyl-diphospho-N-acetylmuramoyl-(N-acetylglucosamine)-L-alanyl-D-glutamyl-L-lysyl-D-alanyl-D-alanine => ADP + Phosphate + H+ + Undecaprenyl-diphospho-N-acetylmuramoyl-(N-acetylglucosamine)-L-alanyl-D-glutaminyl-L-lysyl-D-alanyl-D-alanine | cytosol | 6.3.1.2 | (peg.3224) or (peg.3229) | -